KBase model GCF_000067165.1: Pantothenate and CoA biosynthesis
Organism: Sorangium cellulosum So ce56
11 reactions and 14 genes.
The model file names no subsystems; reactions are grouped by the subsystem or pathway that their identifiers have in BiGG, VMH, KEGG or MetaCyc, so a group may be only a fragment of its pathway.

reaction | equation | compartment | EC | gene rule | PMID
rxn06023_c0: CoA:apo-[acyl-carrier-protein] pantetheinephosphotransferase | CoA + apo-ACP ⇌ Adenosine 3-5-bisphosphate + ACP | cytosol | 2.7.8.-, 2.7.8.7 | SCE_RS01665 | -
rxn12510_c0: ATP:pantothenate 4'-phosphotransferase | ATP + PAN ⇌ ADP + H+ + 4-phosphopantothenate | cytosol | 2.7.1.33 | SCE_RS01520 or SCE_RS26440 | -
rxn09177_c0: (R)-4'-Phosphopantothenate:L-cysteine ligase | CTP + L-Cysteine + 4-phosphopantothenate → PPi + CMP + 2 H+ + (R)-4'-Phosphopantothenoyl-L-cysteine | cytosol | 6.3.2.5 | SCE_RS37865 | -
rxn02341_c0: N-[(R)-4'-Phosphopantothenoyl]-L-cysteine carboxy-lyase | H+ + (R)-4'-Phosphopantothenoyl-L-cysteine → CO2 + Phosphopantetheine | cytosol | 4.1.1.36 | SCE_RS37865 | -
rxn02175_c0: ATP:pantetheine-4'-phosphate adenylyltransferase | ATP + Phosphopantetheine ⇌ PPi + Dephospho-CoA | cytosol | 2.7.7.3 | SCE_RS08820 | -
rxn00100_c0: ATP:dephospho-CoA 3'-phosphotransferase | ATP + Dephospho-CoA → ADP + CoA + H+ | cytosol | 2.7.1.24 | SCE_RS19000 | -
rxn12512_c0: (R)-4'-Phosphopantothenate:L-cysteine ligase | ATP + L-Cysteine + 4-phosphopantothenate → PPi + AMP + 2 H+ + (R)-4'-Phosphopantothenoyl-L-cysteine | cytosol | 6.3.2.5, 6.3.2.51 | SCE_RS37865 | -
rxn01790_c0: (R)-Pantoate:NADP+ 2-oxidoreductase | NADP + Pantoate ⇌ NADPH + H+ + 2-Dehydropantoate | cytosol | 1.1.1.169 | SCE_RS19125 or (SCE_RS33040 and SCE_RS43525 and SCE_RS09370 and SCE_RS44345) | -
rxn00912_c0: 5,10-Methylenetetrahydrofolate:3-methyl-2-oxobutanoate hydroxymethyltransferase | H2O + 3-Methyl-2-oxobutanoate + 5-10-Methylenetetrahydrofolate ⇌ Tetrahydrofolate + 2-Dehydropantoate | cytosol | 2.1.2.11 | SCE_RS02180 | -
rxn02186_c0: 2,3-Dihydroxy-3-methylbutanoate:NADP+ oxidoreductase (isomerizing) | NADPH + H+ + ALCTT ⇌ NADP + 2,3-Dihydroxy-isovalerate | cytosol | 1.1.1.86 | SCE_RS19125 | -
rxn00898_c0: 2,3-Dihydroxy-3-methylbutanoate hydro-lyase | 2,3-Dihydroxy-isovalerate → H2O + 3-Methyl-2-oxobutanoate | cytosol | 4.2.1.9 | SCE_RS27345 and SCE_RS07880 | -